One subsystem of AGORA2 Escherichia coli p0305293 15, a genome-scale metabolic model of Escherichia coli p0305293 15, version 2.01: 3 reactions and 1 gene.

reaction | equation | compartment | EC | gene rule | PMID
a-galactosidase (melibiose) | H2O + Melibiose -> D-Galactose + D-glucose | cytosol | 3.2.1.22 | ECP030529315_RS22735 | -
a-galactosidase (stachyose) | H2O + Stachyose <-> D-Galactose + Raffinose | cytosol | 3.2.1.22 | ECP030529315_RS22735 | -
Raffinose galactohydrolase | H2O + Raffinose -> D-Galactose + Sucrose | cytosol | 3.2.1.22 | ECP030529315_RS22735 | -

Subsystem: Plant polysaccharide degradation